Geraniol degradation in Escherichia coli KTE53
Subsystem of AGORA2 Escherichia coli KTE53, a genome-scale metabolic model of Escherichia coli KTE53, version 2.01. It holds 4 reactions and 9 genes.

- Geranyl diphosphate + H2O <=> (3R)-Linalool + Diphosphate in the cytosol. geranyl-diphosphate diphosphate-lyase [(3R)-linalool-forming], encoded by WP_001295939.1 or A1SE_RS15070.
- H2O + NAD+ + trans-Citral <=> Geranic acid + 2 H+ + NADH in the cytosol. geranial:NAD+ oxidoreductase, encoded by WP_001289179.1 or A1SE_RS01825 or WP_000799949.1.
- 3-Hydroxy-5-methylhex-4-enoyl-CoA + NAD+ <=> 5-Methyl-3-oxo-4-hexenoyl-CoA + H+ + NADH in the cytosol. 3-hydroxy-5-methylhex-4-enoyl-CoA:NAD+ oxidoreductase, encoded by A1SE_RS20310 or A1SE_RS07995.
- 3-Hydroxy-3-(4-methylpent-3-en-1-yl)glutaryl-CoA <=> 7-Methyl-3-oxo-6-octenoyl-CoA + Acetate in the cytosol. 3-hydroxy-3-(4-methylpent-3-en-1-yl)glutaryl-CoA acetate-lyase, encoded by WP_000224714.1 or A1SE_RS02920.

Genes: WP_001295939.1, A1SE_RS15070, WP_001289179.1, A1SE_RS01825, WP_000799949.1, A1SE_RS20310, A1SE_RS07995, WP_000224714.1, A1SE_RS02920